A KEGG organism pathway
Organism: Campylobacter fetus subsp. testudinum pet-3 (Prokaryotes > Bacteria > Campylobacterota > Campylobacter)
The steps and any description are KEGG's general ones. This genome's genes are matched to them by orthology.

[Reaction sequence 1 (genes listed for only part of it)]
1. D-Mannose => D-Mannose 6-phosphate. Reaction R01326. No gene is listed for this step.
2. D-Mannose 6-phosphate <=> D-Mannose 1-phosphate (R01818, EC 5.4.2.8). Catalysed by phosphomannomutase / phosphoglucomutase: CR44_00550.
3. D-Mannose 1-phosphate => GDP-mannose. GTP + D-Mannose 1-phosphate <=> Diphosphate + GDP-mannose (R00885, EC 2.7.7.13). Catalysed by mannose-1-phosphate guanylyltransferase: CR44_00555.

[Further reactions]
  D-Fructose 1,6-bisphosphate => D-Fructose 6-phosphate. D-Fructose 1,6-bisphosphate + H2O <=> D-Fructose 6-phosphate + Orthophosphate (R00762, EC 3.1.3.11). Catalysed by fructose-1,6-bisphosphatase I: CR44_04000.
  D-Fructose 1,6-bisphosphate <=> D-Glyceraldehyde 3-phosphate. D-Fructose 1,6-bisphosphate <=> Glycerone phosphate + D-Glyceraldehyde 3-phosphate (R01068, EC 4.1.2.13). Catalysed by fructose-bisphosphate aldolase, class II: CR44_02640.
  D-Glyceraldehyde 3-phosphate <=> Glycerone phosphate (R01015, EC 5.3.1.1). Catalysed by triosephosphate isomerase (TIM): CR44_07040.
  D-Fructose 1-phosphate <=> Glycerone phosphate + D-Glyceraldehyde (R02568, EC 4.1.2.13). Catalysed by fructose-bisphosphate aldolase, class II: CR44_02640.
  L-Fuculose 1-phosphate => (S)-Lactaldehyde + Glycerone phosphate. L-Fuculose 1-phosphate <=> Glycerone phosphate + (S)-Lactaldehyde (R02262, EC 4.1.2.17). Catalysed by L-fuculose-phosphate aldolase: CR44_02920.
  D-Allose 6-phosphate <=> D-Allulose 6-phosphate (R09030, EC 5.3.1.6). Catalysed by ribose 5-phosphate isomerase B: CR44_05840.
  beta-L-Fucopyranose => L-Fucono-1,5-lactone. beta-L-Fucopyranose + NADP+ <=> L-Fucono-1,5-lactone + NADPH + H+ (R13105, EC 1.1.1.435). Catalysed by L-fucose dehydrogenase: CR44_05315.

Name of this pathway: Fructose and mannose metabolism - Campylobacter fetus subsp. testudinum pet-3
KEGG pathway cfp00051
Class: Metabolism > Carbohydrate metabolism
